One subsystem of iAF987 (lolmomarchal/BMI_206_project), a genome-scale metabolic model of an organism or community that the file does not name: 6 reactions and 10 genes.
The model file names no subsystems; reactions are grouped by the subsystem or pathway that their identifiers have in BiGG, VMH, KEGG or MetaCyc, so a group may be only a fragment of its pathway.

reaction | equation | compartment | EC | gene rule | PMID
ADPribose diphosphatase | ADP-D-ribose(2-) + water => adenosine 5'-monophosphate(2-) + 2 hydron + D-ribofuranose 5-phosphate(2-) | cytosol | - | Gmet_0048 or Gmet_1790 or Gmet_1170 or Gmet_0988 | -
adenylate kinase (Inorganic triphosphate) | adenosine 5'-monophosphate(2-) + triphosphate(4-) <=> ADP(3-) + diphosphate(3-) | cytosol | 2.7.4.3 | Gmet_0647 | -
CMP deaminase | cytidine 5'-monophosphate(2-) + water + hydron => ammonium + uridine 5'-monophosphate(2-) | cytosol | 3.5.4.12 | Gmet_1622 or Gmet_0239 | -
5-Methylcytosine aminohydrolase | 5-methylcytosine + water + hydron => ammonium + thymine | cytosol | 3.5.4.1 | Gmet_3524 | -
Nucleoside triphosphate pyrophosphorylase (xtp) | water + XTP(4-) => hydron + diphosphate(3-) + 5'-xanthylate(2-) | cytosol | - | Gmet_1875 | -
Nucleoside triphosphate pyrophosphorylase (gtp) | GTP(4-) + water => guanosine 5'-monophosphate(2-) + hydron + diphosphate(3-) | cytosol | - | Gmet_2399 | -

Genes: Gmet_0647, Gmet_0048, Gmet_1790, Gmet_1170, Gmet_0988, Gmet_1622, Gmet_0239, Gmet_3524, Gmet_1875, Gmet_2399

Subsystem: Nucleotide Metabolism